The Consensus Genome-Scale Metabolic Model of Yeast (vttresearch/Comp2GPR): Thiamine metabolism
Organism: Saccharomyces cerevisiae S288C
18 reactions and 18 genes.

- 2 H2O + TDP → H+ + 2 phosphate + thiamine in the extracellular. thiamin diphosphatase (EC 3.1.3.2), encoded by PHO11 [YAR071W] or PHO3 [YBR092C] or PHO5 [YBR093C] or DIA3 [YDL024C] or PHO12 [YHR215W] or LTP1 [YPR073C]. MetaNetX MNXR138860. MetaNetX ID curated (PR #220)
- H2O + TMP → phosphate + thiamine in the extracellular. thiamin phosphatase (EC 3.1.3.2), encoded by PHO11 [YAR071W] or PHO3 [YBR092C] or PHO5 [YBR093C] or DIA3 [YDL024C] or PHO12 [YHR215W] or LTP1 [YPR073C]. KEGG R02135; MetaNetX MNXR104823.
- 5'-phosphoribosyl-5-aminoimidazole → 4-amino-5-hydroxymethyl-2-methylpyrimidine + glycolaldehyde + H+ + phosphate in the cytoplasm. 4-amino-5-hydroxymethyl-2-methylpyrimidine synthetase, encoded by THI5 [YFL058W]. MetaNetX MNXR95632. model.S(601,2491) curated (PR #222)
- 4-amino-5-hydroxymethyl-2-methylpyrimidine + ATP → 4-amino-2-methyl-5-phosphomethylpyrimidine + ADP + H+ in the cytoplasm. hydroxymethylpyrimidine kinase (ATP) (EC 2.7.1.49, 2.7.4.7), encoded by THI21 [YPL258C]. KEGG R03471; MetaNetX MNXR100664.
- 4-amino-2-methyl-5-phosphomethylpyrimidine + ATP → 4-amino-2-methyl-5-diphosphomethylpyrimidine + ADP in the cytoplasm. phosphomethylpyrimidine kinase (EC 2.7.1.49, 2.7.4.7), encoded by THI21 [YPL258C]. PMID 10383756. KEGG R04509; MetaNetX MNXR103045.
- 4-amino-2-methyl-5-diphosphomethylpyrimidine + 4-methyl-5-(2-phosphonooxyethyl)thiazole + H+ → diphosphate + TMP in the cytoplasm. thiamine-phosphate diphosphorylase (EC 2.5.1.3, 2.7.1.50), encoded by THI6 [YPL214C]. KEGG R03223; MetaNetX MNXR104908.
- H2O + TMP → phosphate + thiamine in the cytoplasm. thiamin phosphatase, encoded by DIA3 [YDL024C]. KEGG R02135; MetaNetX MNXR104823.
- ATP + thiamine → AMP + H+ + TDP in the cytoplasm. thiamine diphosphokinase (EC 2.7.6.2), encoded by THI80 [YOR143C]. KEGG R00619; MetaNetX MNXR104886.
- ATP + TDP → ADP + thiamine(1+) triphosphate(4-) in the cytoplasm. thiamine-diphosphate kinase (EC 2.7.6.2), encoded by THI80 [YOR143C]. KEGG R00616; MetaNetX MNXR104888.
- H2O + thiamine → 4-amino-5-hydroxymethyl-2-methylpyrimidine + 5-(2-hydroxyethyl)-4-methylthiazole + H+ in the cytoplasm. thiaminase, no gene assigned. KEGG R02133; MetaNetX MNXR104901.
- 5-(2-hydroxyethyl)-4-methylthiazole + ATP → 4-methyl-5-(2-phosphonooxyethyl)thiazole + ADP + H+ in the cytoplasm. hydroxyethylthiazole kinase (EC 2.5.1.3, 2.7.1.50), encoded by THI6 [YPL214C]. KEGG R04448; MetaNetX MNXR100611.
- ATP + TMP → ADP + TDP in the cytoplasm. thiamine-phosphate kinase, no gene assigned. KEGG R00617; MetaNetX MNXR104907.
- 4-amino-2-methyl-5-diphosphomethylpyrimidine + 2 H+ + 2-(2-carboxy-4-methylthiazol-5-yl)ethyl phosphate ⇌ CO2 + diphosphate + TMP in the cytoplasm. thiamine phosphate synthase (EC 2.5.1.3), encoded by THI6 [YPL214C]. Rhea 47848; KEGG R10712; MetaNetX MNXR114031. New rxns from databases curation (PR #304)
- (sulfur carrier)-H + L-cysteine ⇌ L-alanine + (sulfur carrier)-SH in the mitochondrion. L-cysteine:sulfur-acceptor sulfurtransferase (EC 2.8.1.7), encoded by NFS1 [YCL017C] and ACP1 [YKL192C] and ISU1 [YPL135W] and YFH1 [YDL120W] and YAH1 [YPL252C] and ISD11 [YER048W-A]. KEGG R11528; MetaNetX MNXR114822. added after new annotation (PR #142)
- L-glycine + NAD + Sulfur donor ⇌ 3 H2O + nicotinamide + ADP-5-ethyl-4-methylthiazole-2-carboxylate in the cytoplasm. Thiamine thiazole synthase (Thiazole biosynthetic enzyme), encoded by THI4 [YGR144W]. KEGG R10685; MetaNetX MNXR139808. added after new annotation (PR #142) | MetaNetX ID curated (PR #220)
- H2O + ADP-5-ethyl-4-methylthiazole-2-carboxylate → 4-methyl-5-(2-phosphonooxyethyl)thiazole + AMP + CO2 + H+ in the cytoplasm. HET-P synthase (thiazole synthase), encoded by THI4 [YGR144W]. KEGG R10685; MetaNetX MNXR139808.
- farnesyl diphosphate + H2O → diphosphate + farnesol in the cytoplasm. farnesyl diphosphatase (EC 3.1.7.6), encoded by PHO8 [YDR481C]. New rxns from databases curation (PR #304)
- hydrogen sulfide + L-glycine + NAD → H+ + 3 H2O + nicotinamide + ADP-5-ethyl-4-methylthiazole-2-carboxylate in the cytoplasm. adenylated thiazole synthase (EC 2.4.2.60), encoded by THI4 [YGR144W]. KEGG R10711; MetaNetX MNXR139812.

Genes: THI6, THI21, PHO11, PHO3, PHO5, DIA3, PHO12, LTP1, THI80, THI5, NFS1, ACP1, ISU1, YFH1, YAH1, ISD11, THI4, PHO8